One subsystem of KBase model GCF_001190745.1, a genome-scale metabolic model of Campylobacter gracilis: 58 reactions and 10 genes.
The model file names no subsystems; reactions are grouped by the subsystem or pathway that their identifiers have in BiGG, VMH, KEGG or MetaCyc, so a group may be only a fragment of its pathway.

1. diacylglycerol kinase (n-C14:1), EC 2.7.1.107
   ATP + 1,2-Diacyl-sn-glycerol ditetradec-7-enoyl <=> ADP + 1,2-ditetradec-7-enoyl-sn-glycerol 3-phosphate  (cytosol)
   Genes: CGRAC_RS03420

2. CDP-diacylglycerol synthetase (n-C14:1), EC 2.7.7.41
   CTP + 1,2-ditetradec-7-enoyl-sn-glycerol 3-phosphate <=> PPi + H+ + CDP-1,2-ditetradec-7-enoylglycerol  (cytosol)
   Genes: CGRAC_RS10945

3. Phosphatidylglycerol synthase (n-C14:1), EC 2.7.8.5
   Glycerol-3-phosphate + CDP-1,2-ditetradec-7-enoylglycerol <=> CMP + Phosphatidylglycerophosphate ditetradec-7-enoyl  (cytosol)
   Genes: CGRAC_RS06515

4. phosphatidylglycerol phosphate phosphatase (n-C14:1), EC 3.1.3.27
   H2O + Phosphatidylglycerophosphate ditetradec-7-enoyl => Phosphate + H+ + Phosphatidylglycerol ditetradec-7-enoyl  (cytosol)
   Genes: CGRAC_RS09250

5. Phosphatidylserine syntase (n-C14:1), EC 2.7.8.8
   L-Serine + CDP-1,2-ditetradec-7-enoylglycerol => CMP + 2 H+ + phosphatidylserine ditetradec-7-enoyl  (cytosol)
   Genes: CGRAC_RS07620

6. Phosphatidylserine decarboxylase (n-C14:1), EC 4.1.1.65
   2 H+ + phosphatidylserine ditetradec-7-enoyl <=> CO2 + phosphatidylethanolamine ditetradec-7-enoyl  (cytosol)
   Genes: CGRAC_RS03885

7. sn-Glycerol-3-phosphate:NADP+ 2-oxidoreductase, EC 1.1.1.94
   NADP + Glycerol-3-phosphate <=> NADPH + H+ + Glycerone-phosphate  (cytosol)
   Genes: CGRAC_RS06945

8. sn-Glycerol-3-phosphate:NAD+ 2-oxidoreductase, EC 1.1.1.8, 1.1.1.94
   NAD + Glycerol-3-phosphate <=> NADH + H+ + Glycerone-phosphate  (cytosol)
   Genes: CGRAC_RS06945

9. glycerol-3-phosphate acyltransferase (C18:0), EC 2.3.1.15
   H+ + Glycerol-3-phosphate + Octadecanoyl-ACP => ACP + 1-octadecanoyl-sn-glycerol 3-phosphate  (cytosol)
   Genes: CGRAC_RS09470 and CGRAC_RS09450

10. 1-octadecanoyl-sn-glycerol 3-phosphate O-acyltransferase (n-C18:0), EC 2.3.1.51
   2 H+ + Octadecanoyl-ACP + 1-octadecanoyl-sn-glycerol 3-phosphate => ACP + 1,2-dioctadecanoyl-sn-glycerol 3-phosphate  (cytosol)
   Genes: CGRAC_RS06710

11. CDP-diacylglycerol synthetase (n-C18:0), EC 2.7.7.41
   CTP + 1,2-dioctadecanoyl-sn-glycerol 3-phosphate <=> PPi + H+ + CDP-1,2-dioctadecanoylglycerol  (cytosol)
   Genes: CGRAC_RS10945

12. Phosphatidylserine syntase (n-C18:0), EC 2.7.8.8
   L-Serine + CDP-1,2-dioctadecanoylglycerol => CMP + 2 H+ + phosphatidylserine dioctadecanoyl  (cytosol)
   Genes: CGRAC_RS07620

13. Phosphatidylserine decarboxylase (n-C18:0), EC 4.1.1.65
   2 H+ + phosphatidylserine dioctadecanoyl <=> CO2 + phosphatidylethanolamine dioctadecanoyl  (cytosol)
   Genes: CGRAC_RS03885

14. Phosphatidylglycerol synthase (n-C18:0), EC 2.7.8.5
   Glycerol-3-phosphate + CDP-1,2-dioctadecanoylglycerol <=> CMP + Phosphatidylglycerophosphate dioctadecanoyl  (cytosol)
   Genes: CGRAC_RS06515

15. phosphatidylglycerol phosphate phosphatase (n-C18:0), EC 3.1.3.27
   H2O + Phosphatidylglycerophosphate dioctadecanoyl => Phosphate + H+ + Phosphatidylglycerol dioctadecanoyl  (cytosol)
   Genes: CGRAC_RS09250

16. diacylglycerol kinase (n-C18:0), EC 2.7.1.107
   ATP + 1,2-Diacyl-sn-glycerol dioctadecanoyl <=> ADP + 1,2-dioctadecanoyl-sn-glycerol 3-phosphate  (cytosol)
   Genes: CGRAC_RS03420

17. diacylglycerol kinase (n-C18:1), EC 2.7.1.107
   ATP + 1,2-Diacyl-sn-glycerol dioctadec-11-enoyl <=> ADP + 1,2-dioctadec-11-enoyl-sn-glycerol 3-phosphate  (cytosol)
   Genes: CGRAC_RS03420

18. CDP-diacylglycerol synthetase (n-C18:1), EC 2.7.7.41
   CTP + 1,2-dioctadec-11-enoyl-sn-glycerol 3-phosphate <=> PPi + H+ + CDP-1,2-dioctadec-11-enoylglycerol  (cytosol)
   Genes: CGRAC_RS10945

19. Phosphatidylglycerol synthase (n-C18:1), EC 2.7.8.5
   Glycerol-3-phosphate + CDP-1,2-dioctadec-11-enoylglycerol <=> CMP + Phosphatidylglycerophosphate dioctadec-11-enoyl  (cytosol)
   Genes: CGRAC_RS06515

20. phosphatidylglycerol phosphate phosphatase (n-C18:1), EC 3.1.3.27
   H2O + Phosphatidylglycerophosphate dioctadec-11-enoyl => Phosphate + H+ + Phosphatidylglycerol dioctadec-11-enoyl  (cytosol)
   Genes: CGRAC_RS09250

21. Phosphatidylserine syntase (n-C18:1), EC 2.7.8.8
   L-Serine + CDP-1,2-dioctadec-11-enoylglycerol => CMP + 2 H+ + phosphatidylserine dioctadec-11-enoyl  (cytosol)
   Genes: CGRAC_RS07620

22. Phosphatidylserine decarboxylase (n-C18:1), EC 4.1.1.65
   2 H+ + phosphatidylserine dioctadec-11-enoyl <=> CO2 + phosphatidylethanolamine dioctadec-11-enoyl  (cytosol)
   Genes: CGRAC_RS03885

23. diacylglycerol kinase (n-C16:0), EC 2.7.1.107
   ATP + 1,2-Diacyl-sn-glycerol dihexadecanoyl <=> ADP + 1,2-dihexadecanoyl-sn-glycerol 3-phosphate  (cytosol)
   Genes: CGRAC_RS03420

24. CDP-diacylglycerol synthetase (n-C16:0), EC 2.7.7.41
   CTP + 1,2-dihexadecanoyl-sn-glycerol 3-phosphate <=> PPi + H+ + CDP-1,2-dihexadecanoylglycerol  (cytosol)
   Genes: CGRAC_RS10945

25. Phosphatidylglycerol synthase (n-C16:0), EC 2.7.8.5
   Glycerol-3-phosphate + CDP-1,2-dihexadecanoylglycerol <=> CMP + Phosphatidylglycerophosphate dihexadecanoyl  (cytosol)
   Genes: CGRAC_RS06515

26. phosphatidylglycerol phosphate phosphatase (n-C16:0), EC 3.1.3.27
   H2O + Phosphatidylglycerophosphate dihexadecanoyl => Phosphate + H+ + Phosphatidylglycerol dihexadecanoyl  (cytosol)
   Genes: CGRAC_RS09250

27. Phosphatidylserine syntase (n-C16:0), EC 2.7.8.8
   L-Serine + CDP-1,2-dihexadecanoylglycerol => CMP + 2 H+ + phosphatidylserine dihexadecanoyl  (cytosol)
   Genes: CGRAC_RS07620

28. Phosphatidylserine decarboxylase (n-C16:0), EC 4.1.1.65
   2 H+ + phosphatidylserine dihexadecanoyl <=> CO2 + phosphatidylethanolamine dihexadecanoyl  (cytosol)
   Genes: CGRAC_RS03885

29. glycerol-3-phosphate acyltransferase (C12:0), EC 2.3.1.15
   Glycerol-3-phosphate + Dodecanoyl-ACP => ACP + 1-dodecanoyl-sn-glycerol 3-phosphate  (cytosol)
   Genes: CGRAC_RS09450 and CGRAC_RS09470

30. 1-tetradecanoyl-sn-glycerol 3-phosphate O-acyltransferase (n-C12:0), EC 2.3.1.51
   H+ + Dodecanoyl-ACP + 1-dodecanoyl-sn-glycerol 3-phosphate => ACP + 1,2-didodecanoyl-sn-glycerol 3-phosphate  (cytosol)
   Genes: CGRAC_RS06710

31. CDP-diacylglycerol synthetase (n-C12:0), EC 2.7.7.41
   CTP + 1,2-didodecanoyl-sn-glycerol 3-phosphate <=> PPi + H+ + CDP-1,2-didodecanoylglycerol  (cytosol)
   Genes: CGRAC_RS10945

32. Phosphatidylserine syntase (n-C12:0), EC 2.7.8.8
   L-Serine + CDP-1,2-didodecanoylglycerol => CMP + 2 H+ + phosphatidylserine didodecanoyl  (cytosol)
   Genes: CGRAC_RS07620

33. Phosphatidylserine decarboxylase (n-C12:0), EC 4.1.1.65
   2 H+ + phosphatidylserine didodecanoyl <=> CO2 + phosphatidylethanolamine didodecanoyl  (cytosol)
   Genes: CGRAC_RS03885

34. Phosphatidylglycerol synthase (n-C12:0), EC 2.7.8.5
   Glycerol-3-phosphate + CDP-1,2-didodecanoylglycerol <=> CMP + Phosphatidylglycerophosphate didodecanoyl  (cytosol)
   Genes: CGRAC_RS06515

35. phosphatidylglycerol phosphate phosphatase (n-C14:0), EC 3.1.3.27
   H2O + Phosphatidylglycerophosphate didodecanoyl => Phosphate + H+ + Phosphatidylglycerol didodecanoyl  (cytosol)
   Genes: CGRAC_RS09250

36. diacylglycerol kinase (n-C12:0), EC 2.7.1.107
   ATP + 1,2-Diacyl-sn-glycerol didodecanoyl <=> ADP + 1,2-didodecanoyl-sn-glycerol 3-phosphate  (cytosol)
   Genes: CGRAC_RS03420

37. glycerol-3-phosphate acyltransferase (C14:0), EC 2.3.1.15
   Glycerol-3-phosphate + Myristoyl-ACP => ACP + 1-tetradecanoyl-sn-glycerol 3-phosphate  (cytosol)
   Genes: CGRAC_RS09450 and CGRAC_RS09470

38. 1-tetradecanoyl-sn-glycerol 3-phosphate O-acyltransferase (n-C14:0), EC 2.3.1.51
   H+ + Myristoyl-ACP + 1-tetradecanoyl-sn-glycerol 3-phosphate => ACP + 1,2-ditetradecanoyl-sn-glycerol 3-phosphate  (cytosol)
   Genes: CGRAC_RS06710

39. CDP-diacylglycerol synthetase (n-C14:0), EC 2.7.7.41
   CTP + 1,2-ditetradecanoyl-sn-glycerol 3-phosphate <=> PPi + H+ + CDP-1,2-ditetradecanoylglycerol  (cytosol)
   Genes: CGRAC_RS10945

40. Phosphatidylserine syntase (n-C14:0), EC 2.7.8.8
   L-Serine + CDP-1,2-ditetradecanoylglycerol => CMP + 2 H+ + phosphatidylserine ditetradecanoyl  (cytosol)
   Genes: CGRAC_RS07620

41. Phosphatidylserine decarboxylase (n-C14:0), EC 4.1.1.65
   2 H+ + phosphatidylserine ditetradecanoyl <=> CO2 + phosphatidylethanolamine ditetradecanoyl  (cytosol)
   Genes: CGRAC_RS03885

42. Phosphatidylglycerol synthase (n-C14:0), EC 2.7.8.5
   Glycerol-3-phosphate + CDP-1,2-ditetradecanoylglycerol <=> CMP + Phosphatidylglycerophosphate ditetradecanoyl  (cytosol)
   Genes: CGRAC_RS06515

43. phosphatidylglycerol phosphate phosphatase (n-C14:0), EC 3.1.3.27
   H2O + Phosphatidylglycerophosphate ditetradecanoyl => Phosphate + H+ + Phosphatidylglycerol ditetradecanoyl  (cytosol)
   Genes: CGRAC_RS09250

44. diacylglycerol kinase (n-C14:0), EC 2.7.1.107
   ATP + 1,2-Diacyl-sn-glycerol ditetradecanoyl <=> ADP + 1,2-ditetradecanoyl-sn-glycerol 3-phosphate  (cytosol)
   Genes: CGRAC_RS03420

45. glycerol-3-phosphate acyltransferase (C18:1), EC 2.3.1.15
   2 H+ + Glycerol-3-phosphate + Octadecenoyl-ACP => ACP + 1-octadec-11-enoyl-sn-glycerol 3-phosphate  (cytosol)
   Genes: CGRAC_RS09450 and CGRAC_RS09470

46. 1-octadec-7-enoyl-sn-glycerol 3-phosphate O-acyltransferase (n-C18:1), EC 2.3.1.51
   H+ + Octadecenoyl-ACP + 1-octadec-11-enoyl-sn-glycerol 3-phosphate => ACP + 1,2-dioctadec-11-enoyl-sn-glycerol 3-phosphate  (cytosol)
   Genes: CGRAC_RS06710

47. glycerol-3-phosphate acyltransferase (C14:1), EC 2.3.1.15
   2 H+ + Glycerol-3-phosphate + Tetradecenoyl-ACP => ACP + 1-tetradec-7-enoyl-sn-glycerol 3-phosphate  (cytosol)
   Genes: CGRAC_RS09470 and CGRAC_RS09450

48. 1-tetradec-7-enoyl-sn-glycerol 3-phosphate O-acyltransferase (n-C14:1), EC 2.3.1.51
   H+ + Tetradecenoyl-ACP + 1-tetradec-7-enoyl-sn-glycerol 3-phosphate => ACP + 1,2-ditetradec-7-enoyl-sn-glycerol 3-phosphate  (cytosol)
   Genes: CGRAC_RS06710

49. glycerol-3-phosphate acyltransferase (C16:1), EC 2.3.1.15
   2 H+ + Glycerol-3-phosphate + Hexadecenoyl-ACP => ACP + 1-hexadec-9-enoyl-sn-glycerol 3-phosphate  (cytosol)
   Genes: CGRAC_RS09470 and CGRAC_RS09450

50. 1-hexadec-7-enoyl-sn-glycerol 3-phosphate O-acyltransferase (n-C16:1), EC 2.3.1.51
   H+ + Hexadecenoyl-ACP + 1-hexadec-9-enoyl-sn-glycerol 3-phosphate => ACP + 1,2-dihexadec-9-enoyl-sn-glycerol 3-phosphate  (cytosol)
   Genes: CGRAC_RS06710

51. CDP-diacylglycerol synthetase (n-C16:1), EC 2.7.7.41
   CTP + 1,2-dihexadec-9-enoyl-sn-glycerol 3-phosphate <=> PPi + H+ + CDP-1,2-dihexadec-9-enoylglycerol  (cytosol)
   Genes: CGRAC_RS10945

52. Phosphatidylserine syntase (n-C16:1), EC 2.7.8.8
   L-Serine + CDP-1,2-dihexadec-9-enoylglycerol => CMP + 2 H+ + phosphatidylserine dihexadec-9-enoyl  (cytosol)
   Genes: CGRAC_RS07620

53. Phosphatidylserine decarboxylase (n-C16:1), EC 4.1.1.65
   2 H+ + phosphatidylserine dihexadec-9-enoyl <=> CO2 + phosphatidylethanolamine dihexadec-9enoyl  (cytosol)
   Genes: CGRAC_RS03885

54. Phosphatidylglycerol synthase (n-C16:1), EC 2.7.8.5
   Glycerol-3-phosphate + CDP-1,2-dihexadec-9-enoylglycerol <=> CMP + Phosphatidylglycerophosphate dihexadec-9-enoyl  (cytosol)
   Genes: CGRAC_RS06515

55. phosphatidylglycerol phosphate phosphatase (n-C16:1), EC 3.1.3.27
   H2O + Phosphatidylglycerophosphate dihexadec-9-enoyl => Phosphate + H+ + Phosphatidylglycerol dihexadec-9-enoyl  (cytosol)
   Genes: CGRAC_RS09250

56. diacylglycerol kinase (n-C16:1), EC 2.7.1.107
   ATP + 1,2-Diacyl-sn-glycerol dihexadec-9-enoyl <=> ADP + 1,2-dihexadec-9-enoyl-sn-glycerol 3-phosphate  (cytosol)
   Genes: CGRAC_RS03420

57. glycerol-3-phosphate acyltransferase (C16:0), EC 2.3.1.15
   2 H+ + Glycerol-3-phosphate + Palmitoyl-ACP => ACP + 1-hexadecanoyl-sn-glycerol 3-phosphate  (cytosol)
   Genes: CGRAC_RS09450 and CGRAC_RS09470

58. 1-hexadecanoyl-sn-glycerol 3-phosphate O-acyltransferase (n-C16:0), EC 2.3.1.51
   H+ + Palmitoyl-ACP + 1-hexadecanoyl-sn-glycerol 3-phosphate => ACP + 1,2-dihexadecanoyl-sn-glycerol 3-phosphate  (cytosol)
   Genes: CGRAC_RS06710

Subsystem: Glycerophospholipid metabolism